One subsystem of AGORA2 Lactococcus garvieae 8831, a genome-scale metabolic model of Lactococcus garvieae 8831, version 2.01: 18 reactions and 24 genes.
Reactions are grouped by the subsystem they have in other AGORA2 strains.

1. Adenosylhomocysteinase, EC 3.3.1.1
   S-Adenosyl-L-homocysteine + Water <-> Adenosine + L-homocysteine  (cytoplasm)
   Genes: WP_019293149.1

2. Cystathionine Beta-Synthase, EC 4.2.1.22
   L-homocysteine + L-serine -> L-cystathionine + Water  (cytoplasm)
   Genes: 913847.4.1705_5.peg

3. Cystathionine G-Lyase, EC 4.4.1.1
   L-cystathionine + Water -> 2-Oxobutanoate + L-cysteine + Ammonium  (cytoplasm)
   Genes: LG8831_RS0107695

4. O-succinylhomoserine lyase (elimination), reversible, EC 4.2.99.9
   Water + O-Succinyl-L-homoserine <-> 2-Oxobutanoate + proton + Ammonium + Succinate  (cytoplasm)
   Genes: WP_019293960.1

5. O-succinylhomoserine lyase reversible, EC 4.2.99.9
   L-cysteine + O-Succinyl-L-homoserine <-> L-cystathionine + proton + Succinate  (cytoplasm)
   Genes: WP_019293960.1

6. cystathionine b-lyase, EC 4.4.1.8
   L-cystathionine + Water -> L-homocysteine + Ammonium + Pyruvate  (cytoplasm)
   Genes: 913847.4.1826_18.peg

7. 3-sulfolactate bisulfite-lyase
   3-Sulfolactate <-> proton + Pyruvate + Sulfite  (cytoplasm)
   Genes: WP_019294229.1 or LG8831_RS0109605

8. cysteine synthase (Thiosulfate), EC 2.5.1.47
   O-Acetyl-L-serine + Reduced thioredoxin + thiosulfate(2-) <-> Acetate + L-cysteine + proton + Sulfite + Oxidized thioredoxin  (cytoplasm)
   Genes: LG8831_RS0109100

9. Cysteine Desulfhydrase, EC 4.4.1.1
   L-cysteine + Water -> Hydrogen sulfide + Ammonium + Pyruvate  (cytoplasm)
   Genes: LG8831_RS0107695 or LG8831_RS0109725

10. cysteine synthase, EC 2.5.1.47
   O-Acetyl-L-serine + Hydrogen sulfide -> Acetate + L-cysteine + proton  (cytoplasm)
   Genes: 913847.4.1705_5.peg

11. L-methionine-S-oxide reductase, reversible, EC 1.8.4.13, 1.8.4.14
   L-Methionine Sulfoxide + Reduced thioredoxin <-> Water + L-methionine + Oxidized thioredoxin  (cytoplasm)
   Genes: LG8831_RS0109615 or LG8831_RS0101285

12. Methionine Adenosyltransferase, EC 2.5.1.6
   ATP + Water + L-methionine -> S-Adenosyl-L-methionine + hydrogenphosphate + Diphosphate  (cytoplasm)
   Genes: LG8831_RS0108325

13. S-adenosyl-L-methionine:S-adenosyl-L-methionine 3-amino-3-carboxypropyltransferase
   3 S-Adenosyl-L-methionine <-> 3 5-Methylthioadenosine + 4 proton + Nicotianamine  (cytoplasm)
   Genes: LG8831_RS0109100

14. S-adenosylhomocysteine nucleosidase reversible, EC 3.2.2.9
   S-Adenosyl-L-homocysteine + Water <-> Adenine + S-Ribosyl-L-homocysteine  (cytoplasm)
   Genes: LG8831_RS0108485 and LG8831_RS0108485

15. S-ribosylhomocysteine cleavage enzyme, EC 4.4.1.21
   S-Ribosyl-L-homocysteine -> 4,5-dihydroxy-2,3-pentanedione + L-homocysteine  (cytoplasm)
   Genes: LG8831_RS0100400 or WP_019292973.1

16. 3-Mercaptolactate:NAD+ Oxidoreductase, EC 1.1.1.27
   3-Mercaptolactate + Nicotinamide adenine dinucleotide <-> proton + 3-mercaptopyruvate + Nicotinamide adenine dinucleotide - reduced  (cytoplasm)
   Genes: WP_019293709.1 or LG8831_RS0100700 or LG8831_RS0105045 or LG8831_RS0105840 or WP_019291434.1

17. Serine acetyltransferase (EC 2.3.1.30)
   Acetyl-CoA + L-serine -> O-Acetyl-L-serine + Coenzyme A  (cytoplasm)
   Genes: 913847.4.1926_3.peg or 913847.4.1958_1.peg

18. L-Serine Ammonia-Lyase Ec:4.3.1.17
   L-serine -> Ammonium + Pyruvate  (cytoplasm)
   Genes: LG8831_RS0106840 and LG8831_RS0106835

Subsystem: Methionine and cysteine metabolism